Glycolysis/gluconeogenesis in Escherichia coli JB1 95
Subsystem of AGORA2 Escherichia coli JB1 95, a genome-scale metabolic model of Escherichia coli JB1 95, version 2.01. It holds 38 reactions and 67 genes.

- H2O + Salicin 6-phosphate -> 2-(Hydroxymethyl)phenol + D-Glucose 6-phosphate in the cytosol. 6-phospho-beta-glucosidase (EC 3.2.1.86), encoded by WP_000012618.1 or WP_001344773.1 or ECJB195_RS07495 or WP_000643236.1 or WP_000110313.1 or ECJB195_RS14540 or ECJB195_RS10090 or WP_000078722.1.
- D-Glucose 6-phosphate <-> beta-D-glucose 6-phosphate in the cytosol. alpha-D-Glucose 6-phosphate ketol-isomerase (EC 5.3.1.9), encoded by WP_000790010.1 or ECJB195_RS08920.
- beta-D-glucose 6-phosphate <-> D-Fructose 6-phosphate in the cytosol. beta-D-Glucose 6-phosphate ketol-isomerase (EC 5.3.1.9), encoded by WP_000790010.1 or ECJB195_RS08920.
- ATP + D-Fructose 6-phosphate -> ADP + D-Fructose 1,6-bisphosphate + H+ in the cytosol. Phosphofructokinase (EC 2.7.1.11), encoded by 869682.4.1649_22.peg or 869682.4.485_23.peg.
- D-Fructose 1,6-bisphosphate <-> Dihydroxyacetone phosphate + Glyceraldehyde 3-phosphate in the cytosol. Fructose-Bisphosphate Aldolase (EC 4.1.2.13), encoded by 869682.4.3403_5.peg or 869682.4.4114_4.peg.
- Dihydroxyacetone phosphate <-> Glyceraldehyde 3-phosphate in the cytosol. Triose-Phosphate Isomerase (EC 5.3.1.1), encoded by 869682.4.1645_45.peg.
- Glyceraldehyde 3-phosphate + NAD+ + phosphate <-> 3-Phospho-D-glyceroyl phosphate + H+ + NADH in the cytosol. Glyceraldehyde-3-Phosphate Dehydrogenase (EC 1.2.1.12, 1.2.1.59), encoded by 869682.4.269_11.peg.
- 3-Phospho-D-glyceroyl phosphate + H2O -> 3-Phospho-D-glycerate + H+ + phosphate in the cytosol. Acylphosphatase (EC 3.6.1.7), encoded by ECJB195_RS14845.
- 3-Phospho-D-glycerate + ATP <-> 3-Phospho-D-glyceroyl phosphate + ADP in the cytosol. Phosphoglycerate Kinase (EC 2.7.2.3), encoded by 869682.4.3404_30.peg.
- 3-Phospho-D-glyceroyl phosphate <-> 2,3-bisphosphonato-D-glycerate(5-) + H+ in the cytosol. Diphosphoglyceromutase (EC 5.4.2.4), encoded by ECJB195_RS21980.
- D-Glycerate 2-phosphate <-> 3-Phospho-D-glycerate in the cytosol. Phosphoglycerate Mutase (EC 5.4.2.1, 5.4.2.11, 5.4.2.12), encoded by 869682.4.4653_33.peg or 869682.4.5405_33.peg.
- D-Fructose 1,6-bisphosphate + H2O -> D-Fructose 6-phosphate + phosphate in the cytosol. Fructose-Bisphosphatase (EC 3.1.3.11), encoded by 869682.4.1639_10.peg or 869682.4.2075_8.peg or 869682.4.3413_10.peg.
- D-Glucose 6-phosphate <-> D-Fructose 6-phosphate in the cytosol. Glucose-6-Phosphate Isomerase (EC 5.3.1.9), encoded by 869682.4.3625_27.peg.
- beta D-Glucose 1-phosphate <-> beta-D-glucose 6-phosphate in the cytosol. phosphoglucomutase (EC 5.4.2.2), encoded by (ECJB195_RS24090 or WP_000775799.1) or (WP_000775799.1 or ECJB195_RS24090).
- D-Glucose 1-phosphate <-> D-Glucose 6-phosphate in the cytosol. Phosphoglucomutase (EC 5.4.2.2, 5.4.2.5, 5.4.2.8), encoded by ECJB195_RS16330 or (WP_000775799.1 or ECJB195_RS24090).
- H2O + Salicin 6-phosphate -> 2-(Hydroxymethyl)phenol + beta-D-glucose 6-phosphate in the cytosol. Salicin 6 phosphate glucohydrolase (EC 3.2.1.86), encoded by ECJB195_RS11135 or (ECJB195_RS14540 or ECJB195_RS10090 or WP_000643236.1 or WP_000110313.1 or WP_000078722.1 or WP_000012618.1 or WP_001344773.1 or ECJB195_RS07495) or (WP_000078722.1 or ECJB195_RS14540 or ECJB195_RS10090 or WP_000643236.1 or WP_000110313.1 or ECJB195_RS07495 or WP_000012618.1 or WP_001344773.1).
- Arbutin 6-phosphate + H2O -> D-Glucose 6-phosphate + Hydroquinone in the cytosol. Arbutin 6-phosphate glucohydrolase (EC 3.2.1.86), encoded by WP_000012618.1 or WP_001344773.1 or ECJB195_RS07495 or ECJB195_RS10090 or ECJB195_RS14540 or WP_000110313.1 or WP_000643236.1 or WP_000078722.1.
- Arbutin 6-phosphate + H2O -> beta-D-glucose 6-phosphate + Hydroquinone in the cytosol. Arbutin 6-phosphate glucohydrolase (EC 3.2.1.86), encoded by ECJB195_RS11135 or (ECJB195_RS14540 or ECJB195_RS10090 or WP_000643236.1 or WP_000110313.1 or WP_000078722.1 or WP_001344773.1 or WP_000012618.1 or ECJB195_RS07495) or (WP_000012618.1 or WP_001344773.1 or ECJB195_RS07495 or ECJB195_RS14540 or ECJB195_RS10090 or WP_000643236.1 or WP_000110313.1 or WP_000078722.1).
- alpha-D-Hexose 1-phosphate <-> alpha-D-Hexose 6-phosphate in the cytosol. alpha-D-Hexose 1-phosphate 1,6-phosphomutase, encoded by WP_000775799.1 or ECJB195_RS24090.
- Ethanol + NAD+ <-> Acetaldehyde + H+ + NADH in the cytosol. alcohol dehydrogenase (ethanol) (EC 1.1.1.1, 1.1.1.71), encoded by (WP_001345756.1 or ECJB195_RS15965 or WP_000737339.1 or ECJB195_RS23250 or ECJB195_RS06285 or ECJB195_RS01005 or WP_001345322.1 or ECJB195_RS05690) or (WP_001345756.1 or ECJB195_RS15965 or WP_000737339.1 or ECJB195_RS23250 or ECJB195_RS06285 or ECJB195_RS01005 or WP_001345322.1 or ECJB195_RS05690).
- Acetaldehyde + H2O + NAD+ -> Acetate + 2 H+ + NADH in the cytosol. Aldehyde Dehydrogenase (Acetaldehyde, NAD) (EC 1.2.1.3, 1.2.1.5), encoded by WP_000183978.1 or WP_000115944.1 or WP_000153502.1 or WP_001075711.1.
- Acetate + ATP + CoA -> Acetyl-CoA + AMP + Diphosphate in the cytosol. Acetyl Coenzyme A Synthetase (EC 6.2.1.1), encoded by ECJB195_RS22375 or WP_000078239.1.
- S-Acetyldihydrolipoamide + CoA <-> Acetyl-CoA + dihydrolipoamide in the cytosol. pyruvate dehydrogenase (dihydrolipoamide) reversible (EC 2.3.1.12), encoded by ECJB195_RS03670.
- dihydrolipoamide + NAD+ -> H+ + lipoamide + NADH in the cytosol. pyruvate dehydrogenase (dihydrolipoamide dehydrogenase) (EC 1.8.1.4), encoded by ECJB195_RS03665 or ECJB195_RS03665 or ECJB195_RS06415.
- D-Glyceraldehyde + H2O + NAD+ -> D-glycerate + 2 H+ + NADH in the cytosol. aldehyde dehydrogenase D glyceraldehyde NAD, encoded by WP_000153502.1 or WP_001075711.1 or WP_000115944.1 or WP_000183978.1.
- 6-Phospho-beta-D-glucosyl-(1,4)-D-glucose + H2O -> D-Glucose 6-phosphate + D-glucose in the cytosol. 6-phospho-beta-glucosidase (EC 3.2.1.86), encoded by (ECJB195_RS07495 or WP_001344773.1 or WP_000012618.1 or WP_000078722.1 or ECJB195_RS10090 or ECJB195_RS14540 or WP_000110313.1 or WP_000643236.1) or (WP_000643236.1 or WP_000110313.1 or ECJB195_RS14540 or ECJB195_RS10090 or WP_000078722.1 or WP_000012618.1 or WP_001344773.1 or ECJB195_RS07495).
- beta D-glucose <-> D-glucose in the cytosol. aldose 1-epimerase (glucose), reversible (EC 5.1.3.3), encoded by (ECJB195_RS00640 or WP_001369614.1) or ECJB195_RS00625.
- ATP + D-glucose -> ADP + D-Glucose 6-phosphate + H+ in the cytosol. Hexokinase (D-Glucose:ATP) (EC 2.7.1.1, 2.7.1.2), encoded by WP_000170349.1 or ECJB195_RS19685.
- D-Glycerate 2-phosphate <-> H2O + Phosphoenolpyruvate in the cytosol. Enolase (EC 4.2.1.11), encoded by 869682.4.3225_3.peg.
- ADP + H+ + Phosphoenolpyruvate -> ATP + Pyruvate in the cytosol. Pyruvate Kinase (EC 2.7.1.40), encoded by 869682.4.3729_36.peg or 869682.4.987_36.peg.
- L-lactate + NAD+ <-> H+ + NADH + Pyruvate in the cytosol. L-Lactate Dehydrogenase (EC 1.1.1.27), encoded by ECJB195_RS00075 or ECJB195_RS00075.
- ATP + H2O + Pyruvate -> AMP + 2 H+ + Phosphoenolpyruvate + phosphate in the cytosol. phosphoenolpyruvate synthase (EC 2.7.9.2), encoded by WP_000069375.1 or ECJB195_RS08560.
- ATP + D-Fructose 1-phosphate -> ADP + D-Fructose 1,6-bisphosphate + H+ in the cytosol. fructose-1-phosphate kinase (EC 2.7.1.56), encoded by (unknown gene and (WP_000091263.1 or ECJB195_RS07010)) or (ECJB195_RS00635 or WP_000053446.1).
- D-Glucose 1-phosphate + H2O -> D-glucose + phosphate in the cytosol. Glucose-1-phosphatase, irreversible, encoded by ECJB195_RS20180.
- ATP + D-Glucose 1-phosphate + H+ -> ADP alpha-D-glucoside(2-) + Diphosphate in the cytosol. glucose-1-phosphate adenylyltransferase (EC 2.7.7.27), encoded by (ECJB195_RS13685 or WP_000253999.1) and unknown gene.
- ATP + beta D-glucose -> ADP + beta-D-glucose 6-phosphate + H+ in the cytosol. ATPD-glucose 6-phosphotransferase (EC 2.7.1.1), encoded by ECJB195_RS19685 or WP_000170349.1.
- 3-Phospho-D-erythronate <-> H2O + Phosphoenol-4-deoxy-3-tetrulosonate in the cytosol. 3-Phospho-D-erythronate hydro-lyase, encoded by ECJB195_RS17225 or WP_001255609.1.
- ATP + D-Tagatose 6-phosphate -> ADP + H+ + D-Tagatose 1,6-biphosphate in the cytosol. Phosphofructokinase (EC 2.7.1.11), encoded by (unknown gene and (ECJB195_RS07010 or WP_000091263.1)) or ECJB195_RS18150 or (ECJB195_RS00635 or WP_000053446.1).

Genes: WP_000012618.1, WP_001344773.1, ECJB195_RS07495, WP_000643236.1, WP_000110313.1, ECJB195_RS14540, ECJB195_RS10090, WP_000078722.1, ECJB195_RS11135, ECJB195_RS22375, WP_000078239.1, ECJB195_RS14845, WP_000775799.1, ECJB195_RS24090, WP_001345756.1, ECJB195_RS15965, WP_000737339.1, ECJB195_RS23250, ECJB195_RS06285, ECJB195_RS01005, WP_001345322.1, ECJB195_RS05690, WP_000183978.1, WP_000115944.1, WP_000153502.1, WP_001075711.1, ECJB195_RS21980, 869682.4.3225_3.peg, 869682.4.3403_5.peg, 869682.4.4114_4.peg, 869682.4.1639_10.peg, 869682.4.2075_8.peg, 869682.4.3413_10.peg, WP_000091263.1, ECJB195_RS07010, ECJB195_RS00635, WP_000053446.1, ECJB195_RS20180, WP_000790010.1, ECJB195_RS08920, ECJB195_RS00640, WP_001369614.1, ECJB195_RS00625, 869682.4.269_11.peg, ECJB195_RS13685, WP_000253999.1, WP_000170349.1, ECJB195_RS19685, ECJB195_RS00075, ECJB195_RS03670, ECJB195_RS03665, ECJB195_RS06415, ECJB195_RS17225, WP_001255609.1, 869682.4.1649_22.peg, 869682.4.485_23.peg, ECJB195_RS18150, 869682.4.3625_27.peg, 869682.4.3404_30.peg, 869682.4.4653_33.peg, 869682.4.5405_33.peg, ECJB195_RS16330, WP_000069375.1, ECJB195_RS08560, 869682.4.3729_36.peg, 869682.4.987_36.peg, 869682.4.1645_45.peg